Two-component system - Endosymbiont of Euscepes postfasciatus
KEGG pathway eeu02020
Organism: Endosymbiont of Euscepes postfasciatus (Prokaryotes > Bacteria > other Gammaproteobacteria > unclassified Gammaproteobacteria)
Projected from a reference pathway through KEGG orthologs, so not all of it need apply to this organism.
Only part of this genome's gene assignments is listed here.
Class: Environmental Information Processing > Signal transduction

Two-component signal transduction systems enable bacteria to sense, respond, and adapt to changes in their environment or in their intracellular state. Each two-component system consists of a sensor protein-histidine kinase (HK) and a response regulator (RR). In the prototypical two-component pathway, the sensor HK phosphorylates its own conserved His residue in response to a signal(s) in the environment. Subsequently, the phosphoryl group of HK is transferred onto a specific Asp residue on the RR. The activated RR can then effect changes in cellular physiology, often by regulating gene expression. Two-component pathways thus often enable cells to sense and respond to stimuli by inducing changes in transcription.

Genes
csrA (NAREPO1_01940): carbon storage regulator [K03563]
ompC (NAREPO1_02100): outer membrane pore protein C [K09475]
